One subsystem of Path2Models BMID000000140804, a genome-scale metabolic model of Jonesia denitrificans (strain ATCC 14870 / DSM 20603 / CIP 55134): 3 reactions and 7 genes.
The model assigns no subsystems; reactions are grouped by the KEGG pathway of their KEGG reaction, so a group may be only a fragment of its pathway. Arrows are two-way because the pipeline did not curate directions.

1. ATP:D-glucose 6-phosphotransferase, EC 2.7.1.1, 2.7.1.2
   H(+) + beta-D-glucose 6-phosphate(2-) + ADP <=> ATP + D-glucopyranose  (intracellular)
   Genes: Jden_0238 or Jden_1441

2. FMNH2:NADP+ oxidoreductase, EC 1.5.1.-, 1.5.1.29, 1.5.1.38, 1.5.1.39
   2 H(+) + flavin mononucleotide + NADPH <=> FMNH2 + NADP(+)  (intracellular)
   Genes: Jden_1276 or MetaCyc_GH77_188_MONOMER or MetaCyc_GH77_1315_MONOMER

3. FMNH2:NAD+ oxidoreductase, EC 1.5.1.-, 1.5.1.29, 1.5.1.39, 1.5.1.41, 1.5.1.42
   2 H(+) + NADH(2-) + flavin mononucleotide <=> FMNH2 + NAD(+)  (intracellular)
   Genes: Jden_1276 or MetaCyc_GH77_124_MONOMER or MetaCyc_GH77_1636_MONOMER

Subsystem: Butirosin and neomycin biosynthesis